A KEGG organism pathway
Organism: Aeromonas hydrophila subsp. hydrophila ATCC 7966 (Prokaryotes > Bacteria > other Gammaproteobacteria > Aeromonas) (part 1 of 9)
Genes are placed on KEGG's reference pathway by orthology. The organism may not use every step.

[Reaction sequence 1]
1. Acetyl-[acyl-carrier protein] + Malonyl-[acyl-carrier protein] <=> Acetoacetyl-[acp]. Acetyl-[acyl-carrier protein] + Malonyl-[acyl-carrier protein] <=> Acetoacetyl-[acp] + CO2 + Acyl-carrier protein (R04355, EC 2.3.1.179, 2.3.1.41). Catalysed by 3-oxoacyl-[acyl-carrier-protein] synthase I: fabB (AHA_1920), AHA_3385; 3-oxoacyl-[acyl-carrier-protein] synthase II: AHA_2253, AHA_3382.
2. Acetoacetyl-[acp] <=> (3R)-3-Hydroxybutanoyl-[acyl-carrier protein]. (3R)-3-Hydroxybutanoyl-[acyl-carrier protein] + NADP+ <=> Acetoacetyl-[acp] + NADPH + H+ (R04533, EC 1.1.1.100). Catalysed by 3-oxoacyl-[acyl-carrier protein] reductase: AHA_2084, fabG (AHA_2251), AHA_3383, AHA_4175.
3. (3R)-3-Hydroxybutanoyl-[acyl-carrier protein] <=> But-2-enoyl-[acyl-carrier protein]. (3R)-3-Hydroxybutanoyl-[acyl-carrier protein] <=> But-2-enoyl-[acyl-carrier protein] + H2O (R04428, EC 4.2.1.59). Catalysed by 3-hydroxyacyl-[acyl-carrier protein] dehydratase / trans-2-decenoyl-[acyl-carrier protein] isomerase: fabA (AHA_2280); 3-hydroxyacyl-[acyl-carrier-protein] dehydratase: fabZ (AHA_1184).
4. But-2-enoyl-[acyl-carrier protein] <=> Butyryl-[acp]. Butyryl-[acp] + NAD+ <=> But-2-enoyl-[acyl-carrier protein] + NADH + H+ (R04429, EC 1.3.1.9). Catalysed by enoyl-[acyl-carrier protein] reductase / trans-2-enoyl-CoA reductase (NAD+): AHA_0052, AHA_2629.
5. Butyryl-[acp] + Malonyl-[acyl-carrier protein] <=> 3-Oxohexanoyl-[acp]. Butyryl-[acp] + Malonyl-[acyl-carrier protein] <=> 3-Oxohexanoyl-[acp] + CO2 + Acyl-carrier protein (R04952, EC 2.3.1.179, 2.3.1.41). Catalysed by 3-oxoacyl-[acyl-carrier-protein] synthase I: fabB, AHA_3385; 3-oxoacyl-[acyl-carrier-protein] synthase II: AHA_2253, AHA_3382.
6. 3-Oxohexanoyl-[acp] <=> (3R)-3-Hydroxyhexanoyl-[acyl-carrier protein]. (3R)-3-Hydroxyhexanoyl-[acyl-carrier protein] + NADP+ <=> 3-Oxohexanoyl-[acp] + NADPH + H+ (R04953, EC 1.1.1.100). Catalysed by 3-oxoacyl-[acyl-carrier protein] reductase: AHA_2084, fabG, AHA_3383, AHA_4175.
7. (3R)-3-Hydroxyhexanoyl-[acyl-carrier protein] <=> trans-Hex-2-enoyl-[acp]. (3R)-3-Hydroxyhexanoyl-[acyl-carrier protein] <=> trans-Hex-2-enoyl-[acp] + H2O (R04954, EC 4.2.1.59). Catalysed by 3-hydroxyacyl-[acyl-carrier protein] dehydratase / trans-2-decenoyl-[acyl-carrier protein] isomerase: fabA; 3-hydroxyacyl-[acyl-carrier-protein] dehydratase: fabZ.
8. trans-Hex-2-enoyl-[acp] <=> Hexanoyl-[acp]. Hexanoyl-[acp] + NAD+ <=> trans-Hex-2-enoyl-[acp] + NADH + H+ (R04955, EC 1.3.1.9). Catalysed by enoyl-[acyl-carrier protein] reductase / trans-2-enoyl-CoA reductase (NAD+): AHA_0052, AHA_2629.
9. Hexanoyl-[acp] + Malonyl-[acyl-carrier protein] <=> 3-Oxooctanoyl-[acp]. Hexanoyl-[acp] + Malonyl-[acyl-carrier protein] <=> 3-Oxooctanoyl-[acp] + CO2 + Acyl-carrier protein (R04957, EC 2.3.1.179, 2.3.1.41). Catalysed by 3-oxoacyl-[acyl-carrier-protein] synthase I: fabB, AHA_3385; 3-oxoacyl-[acyl-carrier-protein] synthase II: AHA_2253, AHA_3382.
10. 3-Oxooctanoyl-[acp] <=> (3R)-3-Hydroxyoctanoyl-[acyl-carrier protein]. (3R)-3-Hydroxyoctanoyl-[acyl-carrier protein] + NADP+ <=> 3-Oxooctanoyl-[acp] + NADPH + H+ (R04536, EC 1.1.1.100). Catalysed by 3-oxoacyl-[acyl-carrier protein] reductase: AHA_2084, fabG, AHA_3383, AHA_4175.
11. (3R)-3-Hydroxyoctanoyl-[acyl-carrier protein] <=> trans-Oct-2-enoyl-[acp]. (3R)-3-Hydroxyoctanoyl-[acyl-carrier protein] <=> trans-Oct-2-enoyl-[acp] + H2O (R04537, EC 4.2.1.59). Catalysed by 3-hydroxyacyl-[acyl-carrier protein] dehydratase / trans-2-decenoyl-[acyl-carrier protein] isomerase: fabA; 3-hydroxyacyl-[acyl-carrier-protein] dehydratase: fabZ.
12. trans-Oct-2-enoyl-[acp] <=> Octanoyl-[acp]. Octanoyl-[acp] + NAD+ <=> trans-Oct-2-enoyl-[acp] + NADH + H+ (R04958, EC 1.3.1.9). Catalysed by enoyl-[acyl-carrier protein] reductase / trans-2-enoyl-CoA reductase (NAD+): AHA_0052, AHA_2629.
13. Octanoyl-[acp] + Malonyl-[acyl-carrier protein] <=> 3-Oxodecanoyl-[acp]. Octanoyl-[acp] + Malonyl-[acyl-carrier protein] <=> 3-Oxodecanoyl-[acp] + CO2 + Acyl-carrier protein (R04960, EC 2.3.1.179, 2.3.1.41). Catalysed by 3-oxoacyl-[acyl-carrier-protein] synthase I: fabB, AHA_3385; 3-oxoacyl-[acyl-carrier-protein] synthase II: AHA_2253, AHA_3382.
14. 3-Oxodecanoyl-[acp] <=> (3R)-3-Hydroxydecanoyl-[acyl-carrier protein]. (3R)-3-Hydroxydecanoyl-[acyl-carrier protein] + NADP+ <=> 3-Oxodecanoyl-[acp] + NADPH (R04534, EC 1.1.1.100). Catalysed by 3-oxoacyl-[acyl-carrier protein] reductase: AHA_2084, fabG, AHA_3383, AHA_4175.
15. (3R)-3-Hydroxydecanoyl-[acyl-carrier protein] <=> trans-Dec-2-enoyl-[acp]. (3R)-3-Hydroxydecanoyl-[acyl-carrier protein] <=> trans-Dec-2-enoyl-[acp] + H2O (R04535, EC 4.2.1.59). Catalysed by 3-hydroxyacyl-[acyl-carrier protein] dehydratase / trans-2-decenoyl-[acyl-carrier protein] isomerase: fabA; 3-hydroxyacyl-[acyl-carrier-protein] dehydratase: fabZ.
16. trans-Dec-2-enoyl-[acp] <=> Decanoyl-[acp]. Decanoyl-[acp] + NAD+ <=> trans-Dec-2-enoyl-[acp] + NADH + H+ (R04961, EC 1.3.1.9). Catalysed by enoyl-[acyl-carrier protein] reductase / trans-2-enoyl-CoA reductase (NAD+): AHA_0052, AHA_2629.
17. Decanoyl-[acp] + Malonyl-[acyl-carrier protein] <=> 3-Oxododecanoyl-[acp]. Decanoyl-[acp] + Malonyl-[acyl-carrier protein] <=> 3-Oxododecanoyl-[acp] + CO2 + Acyl-carrier protein (R04963, EC 2.3.1.179, 2.3.1.41). Catalysed by 3-oxoacyl-[acyl-carrier-protein] synthase I: fabB, AHA_3385; 3-oxoacyl-[acyl-carrier-protein] synthase II: AHA_2253, AHA_3382.
18. 3-Oxododecanoyl-[acp] <=> (3R)-3-Hydroxydodecanoyl-[acyl-carrier protein]. (3R)-3-Hydroxydodecanoyl-[acyl-carrier protein] + NADP+ <=> 3-Oxododecanoyl-[acp] + NADPH + H+ (R04964, EC 1.1.1.100). Catalysed by 3-oxoacyl-[acyl-carrier protein] reductase: AHA_2084, fabG, AHA_3383, AHA_4175.
19. (3R)-3-Hydroxydodecanoyl-[acyl-carrier protein] <=> trans-Dodec-2-enoyl-[acp]. (3R)-3-Hydroxydodecanoyl-[acyl-carrier protein] <=> trans-Dodec-2-enoyl-[acp] + H2O (R04965, EC 4.2.1.59). Catalysed by 3-hydroxyacyl-[acyl-carrier protein] dehydratase / trans-2-decenoyl-[acyl-carrier protein] isomerase: fabA; 3-hydroxyacyl-[acyl-carrier-protein] dehydratase: fabZ.
20. trans-Dodec-2-enoyl-[acp] <=> Dodecanoyl-[acyl-carrier protein]. Dodecanoyl-[acyl-carrier protein] + NAD+ <=> trans-Dodec-2-enoyl-[acp] + NADH + H+ (R04724, EC 1.3.1.9). Catalysed by enoyl-[acyl-carrier protein] reductase / trans-2-enoyl-CoA reductase (NAD+): AHA_0052, AHA_2629.
21. Dodecanoyl-[acyl-carrier protein] + Malonyl-[acyl-carrier protein] <=> 3-Oxotetradecanoyl-[acp]. Dodecanoyl-[acyl-carrier protein] + Malonyl-[acyl-carrier protein] <=> 3-Oxotetradecanoyl-[acp] + CO2 + Acyl-carrier protein (R04726, EC 2.3.1.179, 2.3.1.41). Catalysed by 3-oxoacyl-[acyl-carrier-protein] synthase I: fabB, AHA_3385; 3-oxoacyl-[acyl-carrier-protein] synthase II: AHA_2253, AHA_3382.
22. 3-Oxotetradecanoyl-[acp] <=> (3R)-3-Hydroxytetradecanoyl-[acyl-carrier protein]. (3R)-3-Hydroxytetradecanoyl-[acyl-carrier protein] + NADP+ <=> 3-Oxotetradecanoyl-[acp] + NADPH + H+ (R04566, EC 1.1.1.100). Catalysed by 3-oxoacyl-[acyl-carrier protein] reductase: AHA_2084, fabG, AHA_3383, AHA_4175.
23. (3R)-3-Hydroxytetradecanoyl-[acyl-carrier protein] <=> trans-Tetradec-2-enoyl-[acp]. (3R)-3-Hydroxytetradecanoyl-[acyl-carrier protein] <=> trans-Tetradec-2-enoyl-[acp] + H2O (R04568, EC 4.2.1.59). Catalysed by 3-hydroxyacyl-[acyl-carrier protein] dehydratase / trans-2-decenoyl-[acyl-carrier protein] isomerase: fabA; 3-hydroxyacyl-[acyl-carrier-protein] dehydratase: fabZ.
24. trans-Tetradec-2-enoyl-[acp] <=> Tetradecanoyl-[acp]. Tetradecanoyl-[acp] + NAD+ <=> trans-Tetradec-2-enoyl-[acp] + NADH + H+ (R04966, EC 1.3.1.9). Catalysed by enoyl-[acyl-carrier protein] reductase / trans-2-enoyl-CoA reductase (NAD+): AHA_0052, AHA_2629.
25. Tetradecanoyl-[acp] + Malonyl-[acyl-carrier protein] <=> 3-Oxohexadecanoyl-[acp]. Tetradecanoyl-[acp] + Malonyl-[acyl-carrier protein] <=> 3-Oxohexadecanoyl-[acp] + CO2 + Acyl-carrier protein (R04968, EC 2.3.1.179, 2.3.1.41). Catalysed by 3-oxoacyl-[acyl-carrier-protein] synthase I: fabB, AHA_3385; 3-oxoacyl-[acyl-carrier-protein] synthase II: AHA_2253, AHA_3382.
26. 3-Oxohexadecanoyl-[acp] <=> (3R)-3-Hydroxypalmitoyl-[acyl-carrier protein]. (3R)-3-Hydroxypalmitoyl-[acyl-carrier protein] + NADP+ <=> 3-Oxohexadecanoyl-[acp] + NADPH + H+ (R04543, EC 1.1.1.100). Catalysed by 3-oxoacyl-[acyl-carrier protein] reductase: AHA_2084, fabG, AHA_3383, AHA_4175.
27. (3R)-3-Hydroxypalmitoyl-[acyl-carrier protein] <=> trans-Hexadec-2-enoyl-[acp]. (3R)-3-Hydroxypalmitoyl-[acyl-carrier protein] <=> trans-Hexadec-2-enoyl-[acp] + H2O (R04544, EC 4.2.1.59). Catalysed by 3-hydroxyacyl-[acyl-carrier protein] dehydratase / trans-2-decenoyl-[acyl-carrier protein] isomerase: fabA; 3-hydroxyacyl-[acyl-carrier-protein] dehydratase: fabZ.
28. trans-Hexadec-2-enoyl-[acp] <=> Hexadecanoyl-[acp]. Hexadecanoyl-[acp] + NAD+ <=> trans-Hexadec-2-enoyl-[acp] + NADH + H+ (R04969, EC 1.3.1.9). Catalysed by enoyl-[acyl-carrier protein] reductase / trans-2-enoyl-CoA reductase (NAD+): AHA_0052, AHA_2629.

[Reaction sequence 2 (genes listed for only part of it)]
1. Palmitoyl-CoA <=> trans-Hexadec-2-enoyl-CoA. Palmitoyl-CoA + FAD <=> trans-Hexadec-2-enoyl-CoA + FADH2 (R01279, EC 1.3.99.-). Catalysed by acyl-CoA dehydrogenase: AHA_1346, AHA_1573.
2. trans-Hexadec-2-enoyl-CoA <=> (S)-3-Hydroxyhexadecanoyl-CoA. (S)-3-Hydroxyhexadecanoyl-CoA <=> trans-Hexadec-2-enoyl-CoA + H2O (R04738, EC 4.2.1.17). Catalysed by 3-hydroxyacyl-CoA dehydrogenase / enoyl-CoA hydratase / 3-hydroxybutyryl-CoA epimerase: fadJ (AHA_2154); 3-hydroxyacyl-CoA dehydrogenase / enoyl-CoA hydratase / 3-hydroxybutyryl-CoA epimerase / enoyl-CoA isomerase: fadB (AHA_0139).
3. (S)-3-Hydroxyhexadecanoyl-CoA <=> 3-Oxopalmitoyl-CoA. (S)-3-Hydroxyhexadecanoyl-CoA + NAD+ <=> 3-Oxopalmitoyl-CoA + NADH + H+ (R04737, EC 1.1.1.35). Catalysed by 3-hydroxyacyl-CoA dehydrogenase / enoyl-CoA hydratase / 3-hydroxybutyryl-CoA epimerase: fadJ; 3-hydroxyacyl-CoA dehydrogenase / enoyl-CoA hydratase / 3-hydroxybutyryl-CoA epimerase / enoyl-CoA isomerase: fadB.
4. 3-Oxopalmitoyl-CoA <=> Tetradecanoyl-CoA + Acetyl-CoA. Tetradecanoyl-CoA + Acetyl-CoA <=> CoA + 3-Oxopalmitoyl-CoA (R03991, EC 2.3.1.16). Catalysed by acetyl-CoA acyltransferase: fadA (AHA_0138), fadI (AHA_2153).
5. Tetradecanoyl-CoA <=> trans-Tetradec-2-enoyl-CoA. Tetradecanoyl-CoA + FAD <=> trans-Tetradec-2-enoyl-CoA + FADH2 (R03990, EC 1.3.99.-). Catalysed by acyl-CoA dehydrogenase: AHA_1346, AHA_1573.
6. trans-Tetradec-2-enoyl-CoA <=> (S)-3-Hydroxytetradecanoyl-CoA. (S)-3-Hydroxytetradecanoyl-CoA <=> trans-Tetradec-2-enoyl-CoA + H2O (R04740, EC 4.2.1.17). Catalysed by 3-hydroxyacyl-CoA dehydrogenase / enoyl-CoA hydratase / 3-hydroxybutyryl-CoA epimerase: fadJ; 3-hydroxyacyl-CoA dehydrogenase / enoyl-CoA hydratase / 3-hydroxybutyryl-CoA epimerase / enoyl-CoA isomerase: fadB.
7. (S)-3-Hydroxytetradecanoyl-CoA <=> 3-Oxotetradecanoyl-CoA. (S)-3-Hydroxytetradecanoyl-CoA + NAD+ <=> 3-Oxotetradecanoyl-CoA + NADH (R04739, EC 1.1.1.35). Catalysed by 3-hydroxyacyl-CoA dehydrogenase / enoyl-CoA hydratase / 3-hydroxybutyryl-CoA epimerase: fadJ; 3-hydroxyacyl-CoA dehydrogenase / enoyl-CoA hydratase / 3-hydroxybutyryl-CoA epimerase / enoyl-CoA isomerase: fadB.
8. 3-Oxotetradecanoyl-CoA <=> Lauroyl-CoA + Acetyl-CoA. Lauroyl-CoA + Acetyl-CoA <=> CoA + 3-Oxotetradecanoyl-CoA (R03858, EC 2.3.1.16). Catalysed by acetyl-CoA acyltransferase: fadA, fadI.
9. Lauroyl-CoA <=> 2-trans-Dodecenoyl-CoA. Lauroyl-CoA + FAD <=> 2-trans-Dodecenoyl-CoA + FADH2 (R03857, EC 1.3.99.-). Catalysed by acyl-CoA dehydrogenase: AHA_1346, AHA_1573.
10. 2-trans-Dodecenoyl-CoA <=> (S)-3-Hydroxydodecanoyl-CoA. (S)-3-Hydroxydodecanoyl-CoA <=> 2-trans-Dodecenoyl-CoA + H2O (R04170, EC 4.2.1.17). Catalysed by 3-hydroxyacyl-CoA dehydrogenase / enoyl-CoA hydratase / 3-hydroxybutyryl-CoA epimerase: fadJ; 3-hydroxyacyl-CoA dehydrogenase / enoyl-CoA hydratase / 3-hydroxybutyryl-CoA epimerase / enoyl-CoA isomerase: fadB.
11. (S)-3-Hydroxydodecanoyl-CoA <=> 3-Oxododecanoyl-CoA. (S)-3-Hydroxydodecanoyl-CoA + NAD+ <=> 3-Oxododecanoyl-CoA + NADH + H+ (R04741, EC 1.1.1.35). Catalysed by 3-hydroxyacyl-CoA dehydrogenase / enoyl-CoA hydratase / 3-hydroxybutyryl-CoA epimerase: fadJ; 3-hydroxyacyl-CoA dehydrogenase / enoyl-CoA hydratase / 3-hydroxybutyryl-CoA epimerase / enoyl-CoA isomerase: fadB.
12. 3-Oxododecanoyl-CoA <=> Decanoyl-CoA + Acetyl-CoA. Decanoyl-CoA + Acetyl-CoA <=> CoA + 3-Oxododecanoyl-CoA (R04742, EC 2.3.1.16). Catalysed by acetyl-CoA acyltransferase: fadA, fadI.
13. Decanoyl-CoA <=> trans-Dec-2-enoyl-CoA. Decanoyl-CoA + FAD <=> trans-Dec-2-enoyl-CoA + FADH2 (R04754, EC 1.3.99.-). Catalysed by acyl-CoA dehydrogenase: AHA_1346, AHA_1573.
14. trans-Dec-2-enoyl-CoA <=> (S)-Hydroxydecanoyl-CoA. (S)-Hydroxydecanoyl-CoA <=> trans-Dec-2-enoyl-CoA + H2O (R04744, EC 4.2.1.17). Catalysed by 3-hydroxyacyl-CoA dehydrogenase / enoyl-CoA hydratase / 3-hydroxybutyryl-CoA epimerase: fadJ; 3-hydroxyacyl-CoA dehydrogenase / enoyl-CoA hydratase / 3-hydroxybutyryl-CoA epimerase / enoyl-CoA isomerase: fadB.
15. (S)-Hydroxydecanoyl-CoA <=> 3-Oxodecanoyl-CoA. Reaction R04743. No gene is listed for this step.
16. 3-Oxodecanoyl-CoA <=> Octanoyl-CoA + Acetyl-CoA. Octanoyl-CoA + Acetyl-CoA <=> CoA + 3-Oxodecanoyl-CoA (R03778, EC 2.3.1.16). Catalysed by acetyl-CoA acyltransferase: fadA, fadI.
17. Octanoyl-CoA <=> trans-Oct-2-enoyl-CoA. Octanoyl-CoA + FAD <=> trans-Oct-2-enoyl-CoA + FADH2 (R03777, EC 1.3.99.-). Catalysed by acyl-CoA dehydrogenase: AHA_1346, AHA_1573.
18. trans-Oct-2-enoyl-CoA <=> (S)-3-Hydroxyoctanoyl-CoA. (S)-3-Hydroxyoctanoyl-CoA <=> trans-Oct-2-enoyl-CoA + H2O (R04746, EC 4.2.1.17). Catalysed by 3-hydroxyacyl-CoA dehydrogenase / enoyl-CoA hydratase / 3-hydroxybutyryl-CoA epimerase: fadJ; 3-hydroxyacyl-CoA dehydrogenase / enoyl-CoA hydratase / 3-hydroxybutyryl-CoA epimerase / enoyl-CoA isomerase: fadB.
19. (S)-3-Hydroxyoctanoyl-CoA <=> 3-Oxooctanoyl-CoA. (S)-3-Hydroxyoctanoyl-CoA + NAD+ <=> 3-Oxooctanoyl-CoA + NADH + H+ (R04745, EC 1.1.1.35). Catalysed by 3-hydroxyacyl-CoA dehydrogenase / enoyl-CoA hydratase / 3-hydroxybutyryl-CoA epimerase: fadJ; 3-hydroxyacyl-CoA dehydrogenase / enoyl-CoA hydratase / 3-hydroxybutyryl-CoA epimerase / enoyl-CoA isomerase: fadB.
20. 3-Oxooctanoyl-CoA <=> Hexanoyl-CoA + Acetyl-CoA. Hexanoyl-CoA + Acetyl-CoA <=> CoA + 3-Oxooctanoyl-CoA (R04747, EC 2.3.1.16). Catalysed by acetyl-CoA acyltransferase: fadA, fadI.
21. Hexanoyl-CoA <=> trans-Hex-2-enoyl-CoA. Hexanoyl-CoA + FAD <=> trans-Hex-2-enoyl-CoA + FADH2 (R04751, EC 1.3.99.-). Catalysed by acyl-CoA dehydrogenase: AHA_1346, AHA_1573.
22. trans-Hex-2-enoyl-CoA <=> (S)-Hydroxyhexanoyl-CoA. (S)-Hydroxyhexanoyl-CoA <=> trans-Hex-2-enoyl-CoA + H2O (R04749, EC 4.2.1.17). Catalysed by 3-hydroxyacyl-CoA dehydrogenase / enoyl-CoA hydratase / 3-hydroxybutyryl-CoA epimerase: fadJ; 3-hydroxyacyl-CoA dehydrogenase / enoyl-CoA hydratase / 3-hydroxybutyryl-CoA epimerase / enoyl-CoA isomerase: fadB.
23. (S)-Hydroxyhexanoyl-CoA <=> 3-Oxohexanoyl-CoA. (S)-Hydroxyhexanoyl-CoA + NAD+ <=> 3-Oxohexanoyl-CoA + NADH + H+ (R04748, EC 1.1.1.35). Catalysed by 3-hydroxyacyl-CoA dehydrogenase / enoyl-CoA hydratase / 3-hydroxybutyryl-CoA epimerase: fadJ; 3-hydroxyacyl-CoA dehydrogenase / enoyl-CoA hydratase / 3-hydroxybutyryl-CoA epimerase / enoyl-CoA isomerase: fadB.
24. 3-Oxohexanoyl-CoA <=> Butanoyl-CoA + Acetyl-CoA. Acetyl-CoA + Butanoyl-CoA <=> CoA + 3-Oxohexanoyl-CoA (R01177, EC 2.3.1.16, 2.3.1.9). Catalysed by acetyl-CoA C-acetyltransferase: atoB (AHA_2143); acetyl-CoA acyltransferase: fadA, fadI.
25. Butanoyl-CoA <=> Crotonoyl-CoA. Butanoyl-CoA + FAD <=> FADH2 + Crotonoyl-CoA (R01175, EC 1.3.99.-). Catalysed by acyl-CoA dehydrogenase: AHA_1346, AHA_1573.
26. Crotonoyl-CoA <=> (S)-3-Hydroxybutanoyl-CoA. (S)-3-Hydroxybutanoyl-CoA <=> Crotonoyl-CoA + H2O (R03026, EC 4.2.1.17). Catalysed by 3-hydroxyacyl-CoA dehydrogenase / enoyl-CoA hydratase / 3-hydroxybutyryl-CoA epimerase: fadJ; 3-hydroxyacyl-CoA dehydrogenase / enoyl-CoA hydratase / 3-hydroxybutyryl-CoA epimerase / enoyl-CoA isomerase: fadB.
27. (S)-3-Hydroxybutanoyl-CoA <=> Acetoacetyl-CoA. (S)-3-Hydroxybutanoyl-CoA + NAD+ <=> Acetoacetyl-CoA + NADH + H+ (R01975, EC 1.1.1.35). Catalysed by 3-hydroxyacyl-CoA dehydrogenase / enoyl-CoA hydratase / 3-hydroxybutyryl-CoA epimerase: fadJ; 3-hydroxyacyl-CoA dehydrogenase / enoyl-CoA hydratase / 3-hydroxybutyryl-CoA epimerase / enoyl-CoA isomerase: fadB.
28. Acetoacetyl-CoA <=> Acetyl-CoA. 2 Acetyl-CoA <=> CoA + Acetoacetyl-CoA (R00238, EC 2.3.1.16, 2.3.1.9). Catalysed by acetyl-CoA C-acetyltransferase: atoB; acetyl-CoA acyltransferase: fadA, fadI.

[Reaction sequence 3 (genes listed for only part of it)]
1. GTP <=> Formamidopyrimidine nucleoside triphosphate. GTP + H2O <=> Formamidopyrimidine nucleoside triphosphate (R00428, EC 3.5.4.16). Catalysed by GTP cyclohydrolase IA: folE (AHA_1601).
2. Formamidopyrimidine nucleoside triphosphate <=> 2,5-Diaminopyrimidine nucleoside triphosphate. Formamidopyrimidine nucleoside triphosphate + H2O <=> 2,5-Diaminopyrimidine nucleoside triphosphate + Formate (R05046, EC 3.5.4.16). Catalysed by GTP cyclohydrolase IA: folE.
3. 2,5-Diaminopyrimidine nucleoside triphosphate <=> 2,5-Diamino-6-(5'-triphosphoryl-3',4'-trihydroxy-2'-oxopentyl)-amino-4-oxopyrimidine (R05048, EC 3.5.4.16). Catalysed by GTP cyclohydrolase IA: folE.
4. 2,5-Diamino-6-(5'-triphosphoryl-3',4'-trihydroxy-2'-oxopentyl)-amino-4-oxopyrimidine <=> 7,8-Dihydroneopterin 3'-triphosphate. 7,8-Dihydroneopterin 3'-triphosphate + H2O <=> 2,5-Diamino-6-(5'-triphosphoryl-3',4'-trihydroxy-2'-oxopentyl)-amino-4-oxopyrimidine (R04639, EC 3.5.4.16). Catalysed by GTP cyclohydrolase IA: folE.
5. 7,8-Dihydroneopterin 3'-triphosphate <=> Dihydroneopterin phosphate. 7,8-Dihydroneopterin 3'-triphosphate + H2O <=> Dihydroneopterin phosphate + Diphosphate (R04638, EC 3.6.1.67). Catalysed by dihydroneopterin triphosphate diphosphatase: AHA_2471.
6. Dihydroneopterin phosphate <=> 7,8-Dihydroneopterin. Reaction R04621. No gene is listed for this step.
Alternative to steps 5-6: 7,8-Dihydroneopterin 3'-triphosphate <=> 7,8-Dihydroneopterin. 7,8-Dihydroneopterin 3'-triphosphate + 3 H2O <=> 7,8-Dihydroneopterin + 3 Orthophosphate (R04620, EC 3.1.3.1). Catalysed by alkaline phosphatase: AHA_2791, AHA_2792.
7. 7,8-Dihydroneopterin <=> 6-(Hydroxymethyl)-7,8-dihydropterin. 7,8-Dihydroneopterin <=> Glycolaldehyde + 6-(Hydroxymethyl)-7,8-dihydropterin (R03504, EC 4.1.2.25). Catalysed by 7,8-dihydroneopterin aldolase/epimerase/oxygenase: folB (AHA_3847).
8. 6-(Hydroxymethyl)-7,8-dihydropterin <=> 6-Hydroxymethyl-7,8-dihydropterin diphosphate. ATP + 6-(Hydroxymethyl)-7,8-dihydropterin <=> AMP + 6-Hydroxymethyl-7,8-dihydropterin diphosphate (R03503, EC 2.7.6.3). Catalysed by 2-amino-4-hydroxy-6-hydroxymethyldihydropteridine diphosphokinase: folK-1 (AHA_3537), folK-2 (AHA_3848), AHA_4062.
9. From the product of step 7: 6-(Hydroxymethyl)-7,8-dihydropterin <=> Dihydropteroate. 6-(Hydroxymethyl)-7,8-dihydropterin + 4-Aminobenzoate <=> Dihydropteroate + H2O (R03066, EC 2.5.1.15). Catalysed by dihydropteroate synthase: folP (AHA_3311).
10. From the product of step 8: 6-Hydroxymethyl-7,8-dihydropterin diphosphate <=> Dihydropteroate. 6-Hydroxymethyl-7,8-dihydropterin diphosphate + 4-Aminobenzoate <=> Diphosphate + Dihydropteroate (R03067, EC 2.5.1.15). Catalysed by dihydropteroate synthase: folP.
11. Dihydropteroate <=> Dihydrofolate. ATP + Dihydropteroate + L-Glutamate <=> ADP + Orthophosphate + Dihydrofolate (R02237, EC 6.3.2.12, 6.3.2.17). Catalysed by dihydrofolate synthase / folylpolyglutamate synthase: folC (AHA_2678).
12. Dihydrofolate <=> Tetrahydrofolate. Tetrahydrofolate + NAD+ <=> Dihydrofolate + NADH + H+ (R00936, EC 1.5.1.3). Catalysed by dihydrofolate reductase: folA (AHA_3377); dihydromonapterin reductase / dihydrofolate reductase: AHA_4063. Alternatively: Tetrahydrofolate + NADP+ <=> Dihydrofolate + NADPH + H+ (R00939, EC 1.5.1.3). Catalysed by dihydrofolate reductase: folA; dihydromonapterin reductase / dihydrofolate reductase: AHA_4063.

[Reaction sequence 4]
1. Acetyl-CoA + Oxaloacetate <=> Citrate. Citrate + CoA <=> Acetyl-CoA + H2O + Oxaloacetate (R00351, EC 2.3.3.1, 2.3.3.5). Catalysed by citrate synthase: gltA (AHA_1922); 2-methylcitrate synthase: AHA_2266.
2. Citrate <=> Isocitrate. Citrate <=> cis-Aconitate + H2O (R01325, EC 4.2.1.3). Catalysed by aconitate hydratase 2 / 2-methylisocitrate dehydratase: acnB (AHA_3856). Then: Isocitrate <=> cis-Aconitate + H2O (R01900, EC 4.2.1.3). Catalysed by aconitate hydratase 2 / 2-methylisocitrate dehydratase: acnB. Alternatively: Citrate <=> Isocitrate (R01324, EC 4.2.1.3). Catalysed by aconitate hydratase 2 / 2-methylisocitrate dehydratase: acnB.
3. Isocitrate <=> 2-Oxoglutarate. Isocitrate + NADP+ <=> Oxalosuccinate + NADPH + H+ (R01899, EC 1.1.1.42). Catalysed by isocitrate dehydrogenase: icd (AHA_1436). Then: Oxalosuccinate <=> 2-Oxoglutarate + CO2 (R00268, EC 1.1.1.42). Catalysed by isocitrate dehydrogenase: icd. Alternatively: Isocitrate + NADP+ <=> 2-Oxoglutarate + CO2 + NADPH + H+ (R00267, EC 1.1.1.42). Catalysed by isocitrate dehydrogenase: icd. Alternatively: Isocitrate + NAD+ <=> 2-Oxoglutarate + CO2 + NADH + H+ (R00709, EC 1.1.1.41). Catalysed by isocitrate dehydrogenase (NAD+): AHA_1152.
4. 2-Oxoglutarate + Enzyme N6-(lipoyl)lysine => [Dihydrolipoyllysine-residue succinyltransferase] S-succinyldihydrolipoyllysine. 2-Oxoglutarate + Thiamin diphosphate <=> 3-Carboxy-1-hydroxypropyl-ThPP + CO2 (R00621, EC 1.2.4.2). Catalysed by 2-oxoglutarate dehydrogenase E1 component: sucA (AHA_1927). Then: 3-Carboxy-1-hydroxypropyl-ThPP + Enzyme N6-(lipoyl)lysine <=> [Dihydrolipoyllysine-residue succinyltransferase] S-succinyldihydrolipoyllysine + Thiamin diphosphate (R03316, EC 1.2.4.2). Catalysed by 2-oxoglutarate dehydrogenase E1 component: sucA. Alternatively: 2-Oxoglutarate + Enzyme N6-(lipoyl)lysine <=> [Dihydrolipoyllysine-residue succinyltransferase] S-succinyldihydrolipoyllysine + CO2 (R01700, EC 1.2.4.2). Catalysed by 2-oxoglutarate dehydrogenase E1 component: sucA.
5. [Dihydrolipoyllysine-residue succinyltransferase] S-succinyldihydrolipoyllysine => Succinyl-CoA + Enzyme N6-(dihydrolipoyl)lysine. Succinyl-CoA + Enzyme N6-(dihydrolipoyl)lysine <=> CoA + [Dihydrolipoyllysine-residue succinyltransferase] S-succinyldihydrolipoyllysine (R02570, EC 2.3.1.61). Catalysed by 2-oxoglutarate dehydrogenase E2 component (dihydrolipoamide succinyltransferase): sucB (AHA_1928).
6. Enzyme N6-(dihydrolipoyl)lysine <=> Enzyme N6-(lipoyl)lysine. Enzyme N6-(dihydrolipoyl)lysine + NAD+ <=> Enzyme N6-(lipoyl)lysine + NADH + H+ (R07618, EC 1.8.1.4). Catalysed by dihydrolipoyl dehydrogenase: lpdA (AHA_3861).
7. Succinyl-CoA <=> Succinate. ATP + Succinate + CoA <=> ADP + Orthophosphate + Succinyl-CoA (R00405, EC 6.2.1.5). Catalysed by succinyl-CoA synthetase alpha subunit: AHA_1930; succinyl-CoA synthetase beta subunit: AHA_1929.
8. Succinate <=> Fumarate. Quinone + Succinate <=> Hydroquinone + Fumarate (R02164, EC 1.3.5.1). Catalysed by succinate dehydrogenase flavoprotein subunit: sdhA (AHA_1925); succinate dehydrogenase iron-sulfur subunit: AHA_1926; succinate dehydrogenase cytochrome b subunit: sdhC (AHA_1923); succinate dehydrogenase membrane anchor subunit: AHA_1924; succinate dehydrogenase flavoprotein subunit: frdA (AHA_3208); succinate dehydrogenase iron-sulfur subunit: AHA_3209; succinate dehydrogenase subunit C: AHA_3210; succinate dehydrogenase subunit D: AHA_3211.
9. Fumarate <=> (S)-Malate. (S)-Malate <=> Fumarate + H2O (R01082, EC 4.2.1.2). Catalysed by fumarate hydratase, class I: AHA_2434; fumarate hydratase, class II: fumC (AHA_3294).
10. (S)-Malate <=> Oxaloacetate. (S)-Malate + NAD+ <=> Oxaloacetate + NADH + H+ (R00342, EC 1.1.1.37). Catalysed by malate dehydrogenase: mdh (AHA_0659).

[Reaction sequence 5]
1. 5-Phospho-alpha-D-ribose 1-diphosphate + L-Glutamine <=> 5-Phosphoribosylamine. 5-Phosphoribosylamine + Diphosphate + L-Glutamate <=> L-Glutamine + 5-Phospho-alpha-D-ribose 1-diphosphate + H2O (R01072, EC 2.4.2.14). Catalysed by amidophosphoribosyltransferase: purF (AHA_1870).
2. 5-Phosphoribosylamine <=> 5'-Phosphoribosylglycinamide. ATP + 5-Phosphoribosylamine + Glycine <=> ADP + Orthophosphate + 5'-Phosphoribosylglycinamide (R04144, EC 6.3.4.13). Catalysed by phosphoribosylamine---glycine ligase: purD (AHA_0840).
3. 5'-Phosphoribosylglycinamide <=> 5'-Phosphoribosyl-N-formylglycinamide. 10-Formyltetrahydrofolate + 5'-Phosphoribosylglycinamide <=> Tetrahydrofolate + 5'-Phosphoribosyl-N-formylglycinamide (R04325, EC 2.1.2.2). Catalysed by phosphoribosylglycinamide formyltransferase 1: purN (AHA_2822). Alternatively: Formate + ATP + 5'-Phosphoribosylglycinamide <=> ADP + Orthophosphate + 5'-Phosphoribosyl-N-formylglycinamide (R06974, EC 6.3.1.21). Catalysed by phosphoribosylglycinamide formyltransferase 2: purT (AHA_2119).
4. 5'-Phosphoribosyl-N-formylglycinamide <=> 2-(Formamido)-N1-(5'-phosphoribosyl)acetamidine. ATP + 5'-Phosphoribosyl-N-formylglycinamide + L-Glutamine + H2O <=> ADP + Orthophosphate + 2-(Formamido)-N1-(5'-phosphoribosyl)acetamidine + L-Glutamate (R04463, EC 6.3.5.3). Catalysed by phosphoribosylformylglycinamidine synthase: purL (AHA_1766).
5. 2-(Formamido)-N1-(5'-phosphoribosyl)acetamidine <=> Aminoimidazole ribotide. ATP + 2-(Formamido)-N1-(5'-phosphoribosyl)acetamidine <=> ADP + Orthophosphate + Aminoimidazole ribotide (R04208, EC 6.3.3.1). Catalysed by phosphoribosylformylglycinamidine cyclo-ligase: purM (AHA_2821).
6. Aminoimidazole ribotide <=> 5-Carboxyamino-1-(5-phospho-D-ribosyl)imidazole. ATP + Aminoimidazole ribotide + HCO3- <=> ADP + Orthophosphate + 5-Carboxyamino-1-(5-phospho-D-ribosyl)imidazole (R07404, EC 6.3.4.18). Catalysed by 5-(carboxyamino)imidazole ribonucleotide synthase: purK (AHA_0069).
7. 5-Carboxyamino-1-(5-phospho-D-ribosyl)imidazole <=> 1-(5-Phospho-D-ribosyl)-5-amino-4-imidazolecarboxylate (R07405, EC 5.4.99.18). Catalysed by 5-(carboxyamino)imidazole ribonucleotide mutase: purE-1 (AHA_0070), purE-2 (AHA_0263).
8. 1-(5-Phospho-D-ribosyl)-5-amino-4-imidazolecarboxylate <=> 1-(5'-Phosphoribosyl)-5-amino-4-(N-succinocarboxamide)-imidazole. ATP + 1-(5-Phospho-D-ribosyl)-5-amino-4-imidazolecarboxylate + L-Aspartate <=> ADP + Orthophosphate + 1-(5'-Phosphoribosyl)-5-amino-4-(N-succinocarboxamide)-imidazole (R04591, EC 6.3.2.6). Catalysed by phosphoribosylaminoimidazole-succinocarboxamide synthase: purC (AHA_0898).
9. 1-(5'-Phosphoribosyl)-5-amino-4-(N-succinocarboxamide)-imidazole <=> 1-(5'-Phosphoribosyl)-5-amino-4-imidazolecarboxamide. 1-(5'-Phosphoribosyl)-5-amino-4-(N-succinocarboxamide)-imidazole <=> Fumarate + 1-(5'-Phosphoribosyl)-5-amino-4-imidazolecarboxamide (R04559, EC 4.3.2.2). Catalysed by adenylosuccinate lyase: purB (AHA_1413).
10. 1-(5'-Phosphoribosyl)-5-amino-4-imidazolecarboxamide <=> 1-(5'-Phosphoribosyl)-5-formamido-4-imidazolecarboxamide. 10-Formyltetrahydrofolate + 1-(5'-Phosphoribosyl)-5-amino-4-imidazolecarboxamide <=> Tetrahydrofolate + 1-(5'-Phosphoribosyl)-5-formamido-4-imidazolecarboxamide (R04560, EC 2.1.2.3). Catalysed by phosphoribosylaminoimidazolecarboxamide formyltransferase / IMP cyclohydrolase: purH (AHA_0841).
11. 1-(5'-Phosphoribosyl)-5-formamido-4-imidazolecarboxamide <=> IMP. IMP + H2O <=> 1-(5'-Phosphoribosyl)-5-formamido-4-imidazolecarboxamide (R01127, EC 3.5.4.10). Catalysed by phosphoribosylaminoimidazolecarboxamide formyltransferase / IMP cyclohydrolase: purH.

[Reaction sequence 6]
1. Pyruvate <=> (S)-2-Acetolactate. (S)-2-Acetolactate + CO2 <=> 2 Pyruvate (R00226, EC 2.2.1.6). Catalysed by acetolactate synthase I/II/III large subunit: ilvB-1 (AHA_0887), alsS (AHA_1126), ilvB-2 (AHA_4204); acetolactate synthase I/III small subunit: ilvN (AHA_0889).
2. (S)-2-Acetolactate <=> 3-Hydroxy-3-methyl-2-oxobutanoic acid (R05071, EC 1.1.1.86). Catalysed by ketol-acid reductoisomerase: ilvC (AHA_0153).
3. 3-Hydroxy-3-methyl-2-oxobutanoic acid => (R)-2,3-Dihydroxy-3-methylbutanoate. (R)-2,3-Dihydroxy-3-methylbutanoate + NADP+ <=> 3-Hydroxy-3-methyl-2-oxobutanoic acid + NADPH + H+ (R04440, EC 1.1.1.86). Catalysed by ketol-acid reductoisomerase: ilvC.
Alternative to steps 2-3: (S)-2-Acetolactate => (R)-2,3-Dihydroxy-3-methylbutanoate. (R)-2,3-Dihydroxy-3-methylbutanoate + NADP+ <=> (S)-2-Acetolactate + NADPH + H+ (R04439, EC 1.1.1.86). Catalysed by ketol-acid reductoisomerase: ilvC.
4. (R)-2,3-Dihydroxy-3-methylbutanoate <=> 3-Methyl-2-oxobutanoic acid. (R)-2,3-Dihydroxy-3-methylbutanoate <=> 3-Methyl-2-oxobutanoic acid + H2O (R04441, EC 4.2.1.9). Catalysed by dihydroxy-acid dehydratase: ilvD (AHA_4202).
5. 3-Methyl-2-oxobutanoic acid <=> L-Valine. L-Valine + 2-Oxoglutarate <=> 3-Methyl-2-oxobutanoic acid + L-Glutamate (R01214, EC 2.6.1.42). Catalysed by branched-chain amino acid aminotransferase: ilvE (AHA_4203).
6. New starting compound: 2-Oxobutanoate <=> (S)-2-Aceto-2-hydroxybutanoate. Pyruvate + 2-Oxobutanoate <=> (S)-2-Aceto-2-hydroxybutanoate + CO2 (R08648, EC 2.2.1.6). Catalysed by acetolactate synthase I/II/III large subunit: ilvB-1, alsS, ilvB-2; acetolactate synthase I/III small subunit: ilvN.
7. (S)-2-Aceto-2-hydroxybutanoate <=> (R)-3-Hydroxy-3-methyl-2-oxopentanoate (R05069, EC 1.1.1.86). Catalysed by ketol-acid reductoisomerase: ilvC.
8. (R)-3-Hydroxy-3-methyl-2-oxopentanoate => (R)-2,3-Dihydroxy-3-methylpentanoate. (R)-2,3-Dihydroxy-3-methylpentanoate + NADP+ <=> (R)-3-Hydroxy-3-methyl-2-oxopentanoate + NADPH + H+ (R05068, EC 1.1.1.86). Catalysed by ketol-acid reductoisomerase: ilvC.
9. (R)-2,3-Dihydroxy-3-methylpentanoate <=> (S)-3-Methyl-2-oxopentanoic acid. (R)-2,3-Dihydroxy-3-methylpentanoate <=> (S)-3-Methyl-2-oxopentanoic acid + H2O (R05070, EC 4.2.1.9). Catalysed by dihydroxy-acid dehydratase: ilvD.
10. (S)-3-Methyl-2-oxopentanoic acid <=> L-Isoleucine. L-Isoleucine + 2-Oxoglutarate <=> (S)-3-Methyl-2-oxopentanoic acid + L-Glutamate (R02199, EC 2.6.1.42). Catalysed by branched-chain amino acid aminotransferase: ilvE.

[Reaction sequence 7]
1. alpha-D-Glucose <=> alpha-D-Glucose 6-phosphate. ATP + alpha-D-Glucose <=> ADP + alpha-D-Glucose 6-phosphate (R01786, EC 2.7.1.2). Catalysed by glucokinase: glk (AHA_1351). Alternatively: Polyphosphate + alpha-D-Glucose <=> Polyphosphate + alpha-D-Glucose 6-phosphate (R02189, EC 2.7.1.63). Catalysed by polyphosphate glucokinase: AHA_0917.
2. alpha-D-Glucose 6-phosphate <=> D-Fructose 6-phosphate (R13199, EC 5.3.1.9). Catalysed by glucose-6-phosphate isomerase: pgi (AHA_0154); glucose-6-phosphate isomerase, archaeal: AHA_2345.
3. D-Fructose 6-phosphate <=> D-Fructose 1,6-bisphosphate. ATP + D-Fructose 6-phosphate <=> ADP + D-Fructose 1,6-bisphosphate (R00756, EC 2.7.1.11). Catalysed by 6-phosphofructokinase 1: pfkA (AHA_2383).
4. D-Fructose 1,6-bisphosphate <=> Glycerone phosphate + D-Glyceraldehyde 3-phosphate (R01068, EC 4.1.2.13). Catalysed by fructose-bisphosphate aldolase, class II: fbaA (AHA_0782).
5. Glycerone phosphate <=> D-Glyceraldehyde 3-phosphate. D-Glyceraldehyde 3-phosphate <=> Glycerone phosphate (R01015, EC 5.3.1.1). Catalysed by triosephosphate isomerase (TIM): tpiA-1 (AHA_2382), tpiA-2 (AHA_3309).
6. D-Glyceraldehyde 3-phosphate <=> 3-Phospho-D-glyceroyl phosphate. D-Glyceraldehyde 3-phosphate + Orthophosphate + NAD+ <=> 3-Phospho-D-glyceroyl phosphate + NADH + H+ (R01061, EC 1.2.1.12). Catalysed by glyceraldehyde 3-phosphate dehydrogenase (phosphorylating): gap-1 (AHA_3361), gap-2 (AHA_3618).

This pathway is Metabolic pathways - Aeromonas hydrophila subsp. hydrophila ATCC 7966.
KEGG pathway aha01100
Class: Pathway map
